Fatty acid biosynthesis in [Clostridium] sp. CAG:7 (metagenomic species pangenome msp_0079)
Subsystem of Gut microbiome atlas model msp_0079, a genome-scale metabolic model of [Clostridium] sp. CAG:7 (metagenomic species pangenome msp_0079). It holds 37 reactions.
The model file names no subsystems; reactions are grouped by the subsystem or pathway that their identifiers have in BiGG, VMH, KEGG or MetaCyc, so a group may be only a fragment of its pathway.

- ATP + Acetyl-CoA + H2CO3 ⇌ ADP + Phosphate + H+ + Malonyl-CoA in the cytosol. Acetyl-CoA:carbon-dioxide ligase (ADP-forming) (EC 6.4.1.2), no gene assigned.
- Malonyl-CoA + ACP ⇌ CoA + Malonyl-acyl-carrierprotein- in the cytosol. malonyl-ACP:[acyl-carrier-protein] transferase (EC 2.3.1.0, 2.3.1.39, 2.3.1.85, 2.3.1.86), no gene assigned.
- H+ + Octanoyl-ACP + Malonyl-acyl-carrierprotein- → CO2 + 3-oxodecanoyl-acp + ACP in the cytosol. Octanoyl-[acyl-carrier protein]:malonyl-[acyl-carrier-protein] (EC 2.3.1.41, 2.3.1.85, 2.3.1.86, 2.3.1.179, 2.3.1.180), no gene assigned.
- NADPH + H+ + 3-oxodecanoyl-acp → NADP + (R)-3-Hydroxydecanoyl-[acyl-carrier protein] in the cytosol. (3R)-3-Hydroxydecanoyl-[acyl-carrier-protein]:NADP+ oxidoreductase (EC 1.1.1.100, 2.3.1.85, 2.3.1.86), no gene assigned.
- (R)-3-Hydroxydecanoyl-[acyl-carrier protein] ⇌ H2O + (2E)-Decenoyl-[acp] in the cytosol. (3R)-3-Hydroxybutanoyl-[acyl-carrier-protein] hydro-lyase (EC 2.3.1.85, 2.3.1.86, 4.2.1.58, 4.2.1.60, 4.2.1.61), no gene assigned.
- NADH + H+ + (2E)-Decenoyl-[acp] → NAD + Decanoyl-ACP in the cytosol. Decanoyl-[acyl-carrier protein]:malonyl-CoA (EC 1.3.1.9, 2.3.1.86), no gene assigned.
- H+ + Decanoyl-ACP + Malonyl-acyl-carrierprotein- → CO2 + 3-oxododecanoyl-acp + ACP in the cytosol. Decanoyl-[acyl-carrier protein]:malonyl-[acyl-carrier-protein] (EC 2.3.1.41, 2.3.1.85, 2.3.1.86, 2.3.1.179, 2.3.1.180), no gene assigned.
- NADPH + H+ + 3-oxododecanoyl-acp → NADP + D-3-Hydroxydodecanoyl-[acp] in the cytosol. (3R)-3-Hydroxydodecanoyl-[acyl-carrier-protein]:NADP+ oxidoreductase (EC 1.1.1.100, 2.3.1.85, 2.3.1.86), no gene assigned.
- D-3-Hydroxydodecanoyl-[acp] ⇌ H2O + (2E)-Dodecenoyl-[acp] in the cytosol. (3R)-3-Hydroxybutanoyl-[acyl-carrier-protein] hydro-lyase (EC 2.3.1.85, 2.3.1.86, 4.2.1.58, 4.2.1.60, 4.2.1.61), no gene assigned.
- NADH + H+ + (2E)-Dodecenoyl-[acp] → NAD + Dodecanoyl-ACP in the cytosol. Dodecanoyl-[acyl-carrier protein]:malonyl-CoA (EC 1.3.1.9, 2.3.1.86), no gene assigned.
- H+ + Dodecanoyl-ACP + Malonyl-acyl-carrierprotein- → CO2 + 3-oxotetradecanoyl-acp + ACP in the cytosol. dodecanoyl-[acyl-carrier-protein]:malonyl-[acyl-carrier-protein] (EC 2.3.1.41, 2.3.1.85, 2.3.1.86, 2.3.1.179, 2.3.1.180), no gene assigned.
- NADPH + H+ + 3-oxotetradecanoyl-acp → NADP + HMA in the cytosol. (3R)-3-Hydroxytetradecanoyl-[acyl-carrier-protein]:NADP+ (EC 1.1.1.100, 2.3.1.85, 2.3.1.86), no gene assigned.
- HMA ⇌ H2O + (2E)-Tetradecenoyl-[acp] in the cytosol. (3R)-3-Hydroxypalmitoyl-[acyl-carrier-protein] hydro-lyase (EC 2.3.1.85, 2.3.1.86, 4.2.1.61), no gene assigned.
- NADH + H+ + (2E)-Tetradecenoyl-[acp] → NAD + Myristoyl-ACP in the cytosol. Tetradecanoyl-[acyl-carrier protein]:malonyl-CoA (EC 1.3.1.9, 2.3.1.86), no gene assigned.
- H+ + Myristoyl-ACP + Malonyl-acyl-carrierprotein- → CO2 + 3-oxohexadecanoyl-acp + ACP in the cytosol. Tetradecanoyl-[acyl-carrier protein]:malonyl-[acyl-carrier-protein] (EC 2.3.1.41, 2.3.1.85, 2.3.1.86, 2.3.1.179, 2.3.1.180), no gene assigned.
- NADPH + H+ + 3-oxohexadecanoyl-acp → NADP + R-3-hydroxypalmitoyl-acyl-carrierprotein- in the cytosol. (3R)-3-Hydroxypalmitoyl-[acyl-carrier-protein]:NADP+ oxidoreductase (EC 1.1.1.100, 2.3.1.85, 2.3.1.86), no gene assigned.
- R-3-hydroxypalmitoyl-acyl-carrierprotein- ⇌ H2O + (2E)-Hexadecenoyl-[acp] in the cytosol. (3R)-3-Hydroxypalmitoyl-[acyl-carrier-protein] hydro-lyase (EC 2.3.1.85, 2.3.1.86, 4.2.1.61), no gene assigned.
- NADH + H+ + (2E)-Hexadecenoyl-[acp] → NAD + hexadecanoyl-acp in the cytosol. Hexadecanoyl-[acyl-carrier protein]:malonyl-CoA (EC 1.3.1.9, 2.3.1.86), no gene assigned.
- H2O + Dodecanoyl-ACP → H+ + ddca + ACP in the cytosol. Dodecanoyl-[acyl-carrier-protein] hydrolase (EC 3.1.2.21, 3.1.2.14), no gene assigned.
- H2O + Decanoyl-ACP → H+ + Decanoate + ACP in the cytosol. fatty-acyl-ACP hydrolase (EC 3.1.2.14, 3.1.2.-), no gene assigned.
- H+ + Butyryl-ACP + Malonyl-acyl-carrierprotein- → CO2 + 3-Oxohexanoyl-[acp] + ACP in the cytosol. butyryl-[acyl-carrier protein]:malonyl-[acyl-carrier-protein] (EC 2.3.1.41, 2.3.1.85, 2.3.1.86, 2.3.1.179, 2.3.1.180), no gene assigned.
- NADPH + H+ + 3-Oxohexanoyl-[acp] → NADP + D-3-Hydroxyhexanoyl-[acp] in the cytosol. (3R)-3-Hydroxyhexanoyl-[acyl-carrier-protein]:NADP+ oxidoreductase (EC 1.1.1.100, 2.3.1.85, 2.3.1.86), no gene assigned.
- D-3-Hydroxyhexanoyl-[acp] ⇌ H2O + (2E)-Hexenoyl-[acp] in the cytosol. (3R)-3-Hydroxybutanoyl-[acyl-carrier-protein] hydro-lyase (EC 2.3.1.85, 2.3.1.86, 4.2.1.58), no gene assigned.
- NADH + H+ + (2E)-Hexenoyl-[acp] → NAD + Hexanoyl-ACP in the cytosol. Hexanoyl-[acyl-carrier protein]:malonyl-CoA (EC 1.3.1.9, 2.3.1.86), no gene assigned.
- H+ + Hexanoyl-ACP + Malonyl-acyl-carrierprotein- → CO2 + 3-oxooctanoyl-acp + ACP in the cytosol. hexanoyl-[acyl-carrier protein]:malonyl-[acyl-carrier-protein] (EC 2.3.1.41, 2.3.1.85, 2.3.1.86, 2.3.1.179, 2.3.1.180), no gene assigned.
- NADPH + H+ + 3-oxooctanoyl-acp → NADP + (R)-3-Hydroxyoctanoyl-[acyl-carrier protein] in the cytosol. (3R)-3-Hydroxyoctanoyl-[acyl-carrier-protein]:NADP+ oxidoreductase (EC 1.1.1.100, 2.3.1.85, 2.3.1.86), no gene assigned.
- (R)-3-Hydroxyoctanoyl-[acyl-carrier protein] ⇌ H2O + (2E)-Octenoyl-[acp] in the cytosol. (3R)-3-Hydroxybutanoyl-[acyl-carrier-protein] hydro-lyase (EC 2.3.1.85, 2.3.1.86, 4.2.1.58, 4.2.1.59, 4.2.1.61), no gene assigned.
- NADH + H+ + (2E)-Octenoyl-[acp] → NAD + Octanoyl-ACP in the cytosol. Octanoyl-[acyl-carrier protein]:malonyl-CoA (EC 1.3.1.9, 2.3.1.86), no gene assigned.
- H2O + Octanoyl-ACP → H+ + octanoate + ACP in the cytosol. fatty-acyl-ACP hydrolase (EC 3.1.2.14, 3.1.2.-), no gene assigned.
- H+ + Malonyl-acyl-carrierprotein- + Acetyl-ACP → CO2 + Acetoacetyl-ACP + ACP in the cytosol. Acyl-[acyl-carrier-protein]:malonyl-[acyl-carrier-protein] (EC 2.3.1.41, 2.3.1.85, 2.3.1.86, 2.3.1.179, 2.3.1.180), no gene assigned.
- NADP + (R)-3-Hydroxybutanoyl-[acyl-carrier protein] ⇌ NADPH + H+ + Acetoacetyl-ACP in the cytosol. (3R)-3-Hydroxybutanoyl-[acyl-carrier protein]:NADP+ oxidoreductase (EC 1.1.1.100, 2.3.1.85, 2.3.1.86), no gene assigned.
- ATP + CoA + H+ + Palmitate → PPi + AMP + Palmitoyl-CoA in the cytosol. Palmitate:CoA ligase (AMP-forming) (EC 6.2.1.3), no gene assigned.
- (R)-3-Hydroxybutanoyl-[acyl-carrier protein] ⇌ H2O + But-2-enoyl-[acyl-carrier protein] in the cytosol. (3R)-3-Hydroxybutanoyl-[acyl-carrier-protein] hydro-lyase (EC 4.2.1.58), no gene assigned.
- NADH + H+ + But-2-enoyl-[acyl-carrier protein] → NAD + Butyryl-ACP in the cytosol. Butyryl-[acyl-carrier protein]:malonyl-CoA (EC 1.3.1.9, 2.3.1.86), no gene assigned.
- NADPH + H+ + 3-Oxostearoyl-[acp] → NADP + 3-Hydroxystearoyl-[acp] in the cytosol. 3oxoacyl-acp reductase (c18:0) (EC 1.1.1.100), no gene assigned.
- H2O + (2E)-Octadecenoyl-[acp] → 3-Hydroxystearoyl-[acp] in the cytosol. 3hydroxyacyl-acp dehydratase (c18:0) (EC 4.2.1.-), no gene assigned.
- NADH + H+ + (2E)-Octadecenoyl-[acp] → NAD + Stearoyl-[acyl-carrier protein] in the cytosol. rxn07579 (EC 1.3.1.-), no gene assigned.